One subsystem of P3_B4 (Mvgnu/glyclact), a genome-scale metabolic model of an organism or community that the file does not name: 132 reactions and 3 genes.
The model file names no subsystems; reactions are grouped by the subsystem or pathway that their identifiers have in BiGG, VMH, KEGG or MetaCyc, so a group may be only a fragment of its pathway.

1. 4-hydroxy-benzyl alcohol transport via diffusion (extracellular to periplasm)
   4-Hydroxy-benzyl alcohol [extracellular space] <=> 4-Hydroxy-benzyl alcohol [periplasm]
   Genes: IMMFLOJA_01836

2. Acetate transport via diffusion (extracellular to periplasm)
   Acetate [extracellular space] <=> Acetate [periplasm]
   Genes: IMMFLOJA_01836

3. Butanesulfonate transport via diffusion (extracellular to periplasm)
   Butanesulfonate [extracellular space] <=> Butanesulfonate [periplasm]
   Genes: IMMFLOJA_01836

4. Butyrate transport via diffusion (extracellular to periplasm)
   Butyrate (n-C4:0) [extracellular space] <=> Butyrate (n-C4:0) [periplasm]
   Genes: IMMFLOJA_01836

5. Calcium (Ca+2) transport via diffusion (extracellular to periplasm), EC 3.6.3.8
   Calcium [extracellular space] <=> Calcium [periplasm]
   Genes: IMMFLOJA_01836

6. Cadmium (Cd+2) transport via diffusion (extracellular to periplasm)
   Cadmium [extracellular space] <=> Cadmium [periplasm]
   Genes: IMMFLOJA_01836

7. Chloride (Cl-1) transport via diffusion (extracellular to periplasm)
   Chloride [extracellular space] <=> Chloride [periplasm]
   Genes: IMMFLOJA_01836

8. CO2 transport via diffusion (extracellular to periplasm)
   CO2 [extracellular space] <=> CO2 [periplasm]
   Genes: IMMFLOJA_01836 (can also be spontaneous)

9. Cobalt (Co+2) transport via diffusion (extracellular to periplasm)
   Co2+ [extracellular space] <=> Co2+ [periplasm]
   Genes: IMMFLOJA_01836

10. Copper (Cu+2) transport via diffusion (extracellular to periplasm)
   Copper [extracellular space] <=> Copper [periplasm]
   Genes: IMMFLOJA_01836

11. Copper (Cu+1) transport via diffusion (extracellular to periplasm)
   Cu+ [extracellular space] <=> Cu+ [periplasm]
   Genes: IMMFLOJA_01836

12. Ethanesulfonate transport via diffusion (extracellular to periplasm)
   Ethanesulfonate [extracellular space] <=> Ethanesulfonate [periplasm]
   Genes: IMMFLOJA_01836

13. Ethanol transport via diffusion (extracellular to periplasm)
   Ethanol [extracellular space] <=> Ethanol [periplasm]
   Genes: IMMFLOJA_01836

14. Iron (II) transport via diffusion (extracellular to periplasm)
   Fe2+ [extracellular space] <=> Fe2+ [periplasm]
   Genes: IMMFLOJA_01630 or IMMFLOJA_01836

15. Iron (III) transport via diffusion (extracellular to periplasm)
   Iron (Fe3+) [extracellular space] <=> Iron (Fe3+) [periplasm]
   Genes: IMMFLOJA_01836

16. Formate transport via diffusion (extracellular to periplasm)
   Formate [extracellular space] <=> Formate [periplasm]
   Genes: IMMFLOJA_01836

17. D-galacturonate transport via diffusion (extracellular to periplasm)
   D-Galacturonate [extracellular space] <=> D-Galacturonate [periplasm]
   Genes: IMMFLOJA_01836

18. D-glucuronat transport via diffusion (extracellular to periplasm)
   D-Glucuronate [extracellular space] <=> D-Glucuronate [periplasm]
   Genes: IMMFLOJA_01836

19. Glycerol transport via diffusion (extracellular to periplasm)
   Glycerol [extracellular space] <=> Glycerol [periplasm]
   Genes: IMMFLOJA_01836

20. H2O transport via diffusion (extracellular to periplasm)
   H2O [extracellular space] <=> H2O [periplasm]
   Genes: IMMFLOJA_01836 (can also be spontaneous)

21. Hydrogen transport via diffusion (extracellular to periplasm)
   Hydrogen [extracellular space] <=> Hydrogen [periplasm]
   Genes: IMMFLOJA_01836

22. Hypoxanthine transport via diffusion (extracellular to periplasm)
   Hypoxanthine [extracellular space] <=> Hypoxanthine [periplasm]
   Genes: IMMFLOJA_01836

23. Proton transport via diffusion (extracellular to periplasm)
   H+ [extracellular space] <=> H+ [periplasm]
   Genes: IMMFLOJA_01836

24. L-isoleucine transport via diffusion (extracellular to periplasm)
   L-Isoleucine [extracellular space] <=> L-Isoleucine [periplasm]
   Genes: IMMFLOJA_01836

25. Isethionate transport via diffusion (extracellular to periplasm)
   Isethionic acid [extracellular space] <=> Isethionic acid [periplasm]
   Genes: IMMFLOJA_01836

26. Potassium transport via diffusion (extracellular to periplasm)
   Potassium [extracellular space] <=> Potassium [periplasm]
   Genes: IMMFLOJA_01836

27. L-leucine transport via diffusion (extracellular to periplasm)
   L-Leucine [extracellular space] <=> L-Leucine [periplasm]
   Genes: IMMFLOJA_01836

28. L-lysine transport via diffusion (extracellular to periplasm)
   L-Lysine [extracellular space] <=> L-Lysine [periplasm]
   Genes: IMMFLOJA_01836

29. Methanol transport via diffusion (extracellular to periplasm)
   Methanol [extracellular space] <=> Methanol [periplasm]
   Genes: IMMFLOJA_01836 (can also be spontaneous)

30. Magnesium (Mg+2) transport via diffusion (extracellular to periplasm)
   Magnesium [extracellular space] <=> Magnesium [periplasm]
   Genes: IMMFLOJA_01836

31. Manganese (Mn+2) transport via diffusion (extracellular to periplasm)
   Manganese [extracellular space] <=> Manganese [periplasm]
   Genes: IMMFLOJA_01836

32. Molybdate transport via diffusion (extracellular to periplasm)
   Molybdate [extracellular space] <=> Molybdate [periplasm]
   Genes: IMMFLOJA_01836

33. Methanesulfonate transport via diffusion (extracellular to periplasm)
   Methanesulfonate [extracellular space] <=> Methanesulfonate [periplasm]
   Genes: IMMFLOJA_01836

34. Sodium transport via diffusion (extracellular to periplasm)
   Sodium [extracellular space] <=> Sodium [periplasm]
   Genes: IMMFLOJA_01836

35. Ammonia transport via diffusion (extracellular to periplasm)
   Ammonium [extracellular space] <=> Ammonium [periplasm]
   Genes: IMMFLOJA_01836 (can also be spontaneous)

36. Nickel transport via diffusion (extracellular to periplasm)
   Nickel [extracellular space] <=> Nickel [periplasm]
   Genes: IMMFLOJA_01836

37. Nitrite transport via diffusion (extracellular to periplasm)
   Nitrite [extracellular space] <=> Nitrite [periplasm]
   Genes: IMMFLOJA_01836

38. Nitrate transport via diffusion (extracellular to periplasm)
   Nitrate [extracellular space] <=> Nitrate [periplasm]
   Genes: IMMFLOJA_01836

39. Oxygen transport via diffusion (extracellular to periplasm)
   O2 [extracellular space] <=> O2 [periplasm]
   Genes: none (spontaneous)

40. Phosphate transport via diffusion (extracellular to periplasm)
   Phosphate [extracellular space] <=> Phosphate [periplasm]
   Genes: IMMFLOJA_01836

41. Propionate transport via diffusion
   Propionate (n-C3:0) [extracellular space] <=> Propionate (n-C3:0) [periplasm]
   Genes: IMMFLOJA_01836

42. Pyruvate transport via diffusion (extracellular to periplasm)
   Pyruvate [extracellular space] <=> Pyruvate [periplasm]
   Genes: IMMFLOJA_01836

43. Sulfite transport via diffusion (extracellular to periplasm)
   Sulfite [extracellular space] <=> Sulfite [periplasm]
   Genes: IMMFLOJA_01836

44. Sulfate transport via diffusion (extracellular to periplasm)
   Sulfate [extracellular space] <=> Sulfate [periplasm]
   Genes: IMMFLOJA_01836 or IMMFLOJA_05687

45. Sulfoaceate transport via diffusion (extracellular to periplasm)
   Sulfoacetate [extracellular space] <=> Sulfoacetate [periplasm]
   Genes: IMMFLOJA_01836

46. Taurine transport via diffusion (extracellular to periplasm)
   Taurine [extracellular space] <=> Taurine [periplasm]
   Genes: IMMFLOJA_01836

47. Thiosulfate transport via diffusion (extracellular to periplasm)
   Thiosulfate [extracellular space] <=> Thiosulfate [periplasm]
   Genes: IMMFLOJA_01836

48. L-valine transport via diffusion (extracellular to periplasm)
   L-Valine [extracellular space] <=> L-Valine [periplasm]
   Genes: IMMFLOJA_01836

49. Zinc (Zn+2) transport via diffusion (extracellular to periplasm)
   Zinc [extracellular space] <=> Zinc [periplasm]
   Genes: IMMFLOJA_01836

Boundary reactions, extracellular space, both ways: 2',3'-Cyclic AMP; 2',3'-Cyclic CMP; 2',3'-Cyclic GMP; 2',3'-Cyclic UMP; Meso-2,6-Diaminoheptanedioate; D-Glycerate 2-phosphate; 3-Phospho-D-glycerate; 4 Hydroxyphenylacetic acid C8H8O3; 4-Aminobutanoate; Acetoacetate; N-Acetyl-D-glucosamine; Cis-Aconitate; O-Acetyl-L-serine; Adenine; 2-Aminoethylphosphonate; 2-Oxoglutarate; D-Alanyl-D-alanine; L-Alanine; D-Allose; AMP; N-Acetyl-D-glucosamine(anhydrous)N-Acetylmuramic acid; Arsenite; Beta-Alanine; Citrate; CMP; L-Carnitine; Hydrogen cyanide; Cyanate; DAMP; Decanoate (n-C10:0); DCMP; DGMP; Deoxyguanosine; DIMP C10H12N4O7P; Deoxyinosine; D-Serine; DTMP; DUMP; D-Lactate; Sn-Glycero-3-phosphocholine; Sn-Glycero-3-phosphoethanolamine; Sn-Glycero-3-phospho-1-inositol; Glycerophosphoserine; D-Galactarate; D-Gluconate; D-Glucarate; L-Glutamine; Glycine betaine; Glycolate; Glycine; GMP; Guanosine; L-Histidine; Hexanoate (n-C6:0); Isocitrate; IMP; L-alanine-L-glutamate; L-Lactate; D-Methionine; Octanoate (n-C8:0); Ornithine; Orotate; Phenethylamine; Phosphoenolpyruvate; L-Phenylalanine; (R)-Pantothenate; Propanal; L-Prolinylglycine; L-Proline; D-Ribose; Salmochelin-SX; Selenate; Selenite; Sucrose; Thiocyanate; Thiamin; L-Threonine; L-Tryptophan; Tetracycline; L-Tyrosine; UDP-D-glucuronate; Xanthosine 5'-phosphate; Xanthosine.

Genes: IMMFLOJA_01836, IMMFLOJA_01630, IMMFLOJA_05687

Subsystem: Transport, Outer Membrane Porin